One subsystem of Skeletal Muscle ['T3(81374)'] (ACabbia/tissueModels-distance), a genome-scale metabolic model of an organism or community that the file does not name: 11 reactions and 10 genes.
The model file names no subsystems; reactions are grouped by the subsystem or pathway that their identifiers have in BiGG, VMH, KEGG or MetaCyc, so a group may be only a fragment of its pathway.

1. RE0344, EC 3.1.2.2
   H2O + stearoyl-CoA(4-) <-> coenzyme A(4-) + H+ + stearate  (mitochondrion)
   Genes: HGNC:18431 or HGNC:24157

2. RE0577
   icosanoyl-CoA + H2O <-> arachidate + coenzyme A(4-) + H+  (mitochondrion)
   Genes: HGNC:18431 or HGNC:24157

3. RE0578
   behenoyl-CoA(4-) + H2O <-> coenzyme A(4-) + behenate + H+  (mitochondrion)
   Genes: HGNC:18431 or HGNC:24157

4. RE0579
   H2O + tetracosanoyl-CoA(4-) <-> coenzyme A(4-) + H+ + lignocerate  (mitochondrion)
   Genes: HGNC:18431 or HGNC:24157

5. RE0578
   behenoyl-CoA(4-) + H2O <-> coenzyme A(4-) + behenate + H+  (cytoplasm)
   Genes: HGNC:33128 or HGNC:33159 or HGNC:932

6. fatty-acid--CoA ligase (myristate, n-C14:0)
   ATP(4-) + coenzyme A(4-) + myristate -> AMP(2-) + diphosphate(3-) + myristoyl-CoA(4-)  (cytoplasm)
   Genes: HGNC:3570

7. fatty-acid--CoA ligase (palmitate, n-C16:0)
   ATP(4-) + coenzyme A(4-) + palmitate -> AMP(2-) + palmitoyl-CoA(4-) + diphosphate(3-)  (cytoplasm)
   Genes: HGNC:3571 or HGNC:3569 or HGNC:3570 or HGNC:3570 or HGNC:16496 or HGNC:16496

8. fatty-acid--CoA ligase (stearate, n-C18:0)
   ATP(4-) + coenzyme A(4-) + stearate -> AMP(2-) + diphosphate(3-) + stearoyl-CoA(4-)  (cytoplasm)
   Genes: HGNC:3571 or HGNC:3569 or HGNC:3570 or HGNC:3570 or HGNC:16496 or HGNC:16496

9. C181 fatty acid activation
   ATP(4-) + coenzyme A(4-) + oleate -> AMP(2-) + oleoyl-CoA(4-) + diphosphate(3-)  (cytoplasm)
   Genes: HGNC:24174 or HGNC:3569 or HGNC:3570 or HGNC:3571

10. RE0579
   H2O + tetracosanoyl-CoA(4-) <-> coenzyme A(4-) + H+ + lignocerate  (cytoplasm)
   Genes: HGNC:33128 or HGNC:33159 or HGNC:932

11. RE3237
   H2O + (15Z)-tetracosenoyl-CoA(4-) <-> coenzyme A(4-) + H+ + (15Z)-tetracosenoate  (cytoplasm)

Genes: HGNC:3570, HGNC:3571, HGNC:3569, HGNC:16496, HGNC:24174, HGNC:18431, HGNC:24157, HGNC:33128, HGNC:33159, HGNC:932

Subsystem: Fatty acid synthesis